One subsystem of Path2Models BMID000000140284, a genome-scale metabolic model of Brevundimonas subvibrioides (strain ATCC 15264 / DSM 4735 / LMG 14903 / NBRC 16000 / CB 81): 21 reactions and 23 genes.
The model assigns no subsystems; reactions are grouped by the KEGG pathway of their KEGG reaction, so a group may be only a fragment of its pathway. Arrows are two-way because the pipeline did not curate directions.

reaction | equation | compartment | EC | gene rule | PMID
Succinate-semialdehyde:NADP+ oxidoreductase | 2 H(+) + succinate(2-) + NADPH <-> 4-oxobutanoate + H2O + NADP(+) | intracellular | 1.2.1.16, 1.2.1.79 | Bresu_0167 or Bresu_0333 or Bresu_2049 | -
5-carboxymethyl-2-hydroxymuconic-semialdehyde:NADP+ oxidoreductase | H(+) + H(+) + (3E)-5-oxopent-3-ene-1,2,5-tricarboxylate + NADPH <-> 5-Carboxymethyl-2-hydroxymuconic semialdehyde + H2O + NADP(+) | intracellular | 1.1.1.312, 1.2.1.45 | Bresu_2113 | -
5-carboxymethyl-2-hydroxymuconic-semialdehyde:NAD+ oxidoreductase | 2 H(+) + NADH(2-) + (3E)-5-oxopent-3-ene-1,2,5-tricarboxylate <-> 5-Carboxymethyl-2-hydroxymuconic semialdehyde + H2O + NAD(+) | intracellular | 1.1.1.312, 1.2.1.45, 1.2.1.60 | Bresu_2113 | -
Succinate-semialdehyde:NAD+ oxidoreductase | 2 H(+) + NADH(2-) + succinate(2-) <-> 4-oxobutanoate + H2O + NAD(+) | intracellular | 1.2.1.16, 1.2.1.24 | Bresu_0167 or Bresu_0333 or Bresu_2049 | -
3,4-dihydroxyphenylethyleneglycol:NAD+ oxidoreductase | 3,4-dihydroxyphenylethyleneglycol + NAD(+) <-> H(+) + NADH(2-) + 3,4-dihydroxymandelaldehyde | intracellular | 1.1.1.1 | Bresu_3128 or Bresu_3195 | -
4-[(1R)-2-Amino-1-hydroxyethyl]-1,2-benzenediol:oxygen oxidoreductase(deaminating)(flavin-containing) | H(+) + H2O + dioxygen + noradrenaline <-> H(+) + NH4(+) + 3,4-dihydroxymandelaldehyde + hydrogen peroxide | intracellular | 1.4.3.4 | Bresu_0419 | -
4-[(1R)-1-Hydroxy-2-(methylamino)ethyl]-1,2-benzenediol:oxygen oxidoreductase(deaminating)(flavin-containing) | H2O + R-adrenaline + dioxygen <-> 3,4-dihydroxymandelaldehyde + hydrogen peroxide + methylammonium | intracellular | 1.4.3.4 | Bresu_0419 | -
L-Metanephrine:oxygen oxidoreductase (deaminating) (flavin-containing) | H(+) + H2O + dioxygen + Metanephrine <-> H(+) + 3-methoxy-4-hydroxyphenylglycolaldehyde + hydrogen peroxide + methylammonium | intracellular | 1.4.3.4 | Bresu_0419 | -
L-Normetanephrine:oxygen oxidoreductase (deaminating) (copper-containing) | H2O + dioxygen + L-Normetanephrine <-> NH4(+) + 3-methoxy-4-hydroxyphenylglycolaldehyde + hydrogen peroxide | intracellular | 1.4.3.4 | Bresu_0419 | -
4-(2-Aminoethyl)-1,2-benzenediol:oxygen oxidoreductase(deaminating)(flavin-containing) | H2O + dopamine + dioxygen <-> 3,4-dihydroxyphenylacetaldehyde + NH4(+) + hydrogen peroxide | intracellular | 1.4.3.21, 1.4.3.4, 1.4.3.6, 1.4.9.2 | Bresu_0419 | -
3-Methoxytyramine:oxygen oxidoreductase (deaminating) (copper-containing) | H2O + 3-methoxytyramine + dioxygen <-> NH4(+) + hydrogen peroxide + (4-hydroxy-3-methoxyphenyl)acetaldehyde | intracellular | 1.4.3.4 | Bresu_0419 | -
Tyramine:oxygen oxidoreductase(deaminating)(flavin-containing) | H2O + dioxygen + tyramine <-> NH4(+) + hydrogen peroxide + (4-hydroxyphenyl)acetaldehyde | intracellular | 1.4.3.21, 1.4.3.22, 1.4.3.4, 1.4.3.6, 1.4.9.2 | Bresu_0419 | -
L-Tyrosine:oxygen oxidoreductase (deaminating) | H(+) + H2O + dioxygen + L-tyrosine zwitterion <-> H(+) + NH4(+) + 3-(4-hydroxyphenyl)pyruvate + hydrogen peroxide | intracellular | 1.4.3.2 | Bresu_2302 or Bresu_3307 | -
4-Hydroxyphenylpyruvate:oxygen oxidoreductase (hydroxylating,decarboxylating) | CO(2) + homogentisate <-> 3-(4-hydroxyphenyl)pyruvate + dioxygen | intracellular | 1.13.11.27 | Bresu_0704 or MetaCyc_GHJJ_712_MONOMER | -
L-tyrosine:2-oxoglutarate aminotransferase | 2-oxoglutarate + L-tyrosine zwitterion <-> 3-(4-hydroxyphenyl)pyruvate + L-glutamate | intracellular | 2.6.1.1, 2.6.1.5, 2.6.1.57, 2.6.1.9 | Bresu_2302 or Bresu_3307 | -
L-tyrosine:pyruvate aminotransferase | pyruvate + L-tyrosine zwitterion <-> 3-(4-hydroxyphenyl)pyruvate + L-alanine zwitterion | intracellular | 2.6.1.58 | Bresu_2302 or Bresu_3307 | -
Homogentisate:oxygen 1,2-oxidoreductase (decyclizing) | H(+) + 4-maleylacetoacetate <-> homogentisate + dioxygen | intracellular | 1.13.11.5 | Bresu_0933 or MetaCyc_GHJJ_945_MONOMER | -
4-Maleylacetoacetate cis-trans-isomerase | 4-maleylacetoacetate <-> 4-fumarylacetoacetate(2-) | intracellular | 5.2.1.2 | Bresu_1560 or MetaCyc_GHJJ_1575_MONOMER | -
4-fumarylacetoacetate fumarylhydrolase | H2O + 4-fumarylacetoacetate(2-) <-> H(+) + acetoacetate + fumarate(2-) | intracellular | 3.7.1.2 | Bresu_0709 or MetaCyc_GHJJ_717_MONOMER or MetaCyc_GHJJ_1576_MONOMER or MetaCyc_GHJJ_2141_MONOMER or MetaCyc_GHJJ_2998_MONOMER or MetaCyc_GHJJ_3221_MONOMER | -
3-fumarylpyruvate fumarylhydrolase | H2O + 3-fumarylpyruvate <-> H(+) + pyruvate + fumarate(2-) | intracellular | 3.7.1.-, 3.7.1.20, 3.7.1.5 | Bresu_1561 | -
R03943 | H(+) + S-adenosyl-L-homocysteine + Hordenine <-> S-adenosyl-L-methionine + N-methyltyraminium | intracellular | 2.1.1.- | Bresu_1815 | -

Genes: Bresu_0704, MetaCyc_GHJJ_712_MONOMER, Bresu_0167, Bresu_0333, Bresu_2049, Bresu_0419, Bresu_3128, Bresu_3195, Bresu_1560, MetaCyc_GHJJ_1575_MONOMER, Bresu_0933, MetaCyc_GHJJ_945_MONOMER, Bresu_2302, Bresu_3307, Bresu_2113, Bresu_1815, Bresu_0709, MetaCyc_GHJJ_717_MONOMER, MetaCyc_GHJJ_1576_MONOMER, MetaCyc_GHJJ_2141_MONOMER, MetaCyc_GHJJ_2998_MONOMER, MetaCyc_GHJJ_3221_MONOMER, Bresu_1561

Subsystem: Tyrosine metabolism